SRR9205810.asm1 (Gibbons-Lab/2021_microbiome_course_data): Stickland Reaction
Organism: an organism or community that the file does not name
3 reactions and 2 genes.
The model file names no subsystems; reactions are grouped by the subsystem or pathway that their identifiers have in BiGG, VMH, KEGG or MetaCyc, so a group may be only a fragment of its pathway.

reaction | equation | compartment | EC | gene rule | PMID
ILETA2: Branched-chain-amino-acid transaminase | (S)-3-Methyl-2-oxopentanoate + L-Glutamate <=> 2-Oxoglutarate + L-Isoleucine | cytosol | - | k141_42_104 | -
OIVD2E | (S)-3-Methyl-2-oxopentanoate + CoA + 4 H+ + NAD+ => CO2 + 2-methylbutanoyl-CoA + NADH | cytosol | - | - | -
VOR2bE | 3-Methyl-2-oxobutanoate + CoA + Oxidized ferredoxin => CO2 + Reduced ferredoxin + H+ + Isobutyryl-CoA | cytosol | - | k141_41_155 | -